SRR9220547.asm1 (Gibbons-Lab/2021_microbiome_course_data): Exchange and demand reactions
Organism: an organism or community that the file does not name
270 reactions.

Boundary reactions, cytosol, leaves the system: 2-Octaprenyl-6-hydroxyphenol; Lipoate (protein bound); (2R,4S)-2-methyl-2,3,3,4-tetrahydroxytetrahydrofuran.

Boundary reactions, extracellular space, both ways: (R)-Propane-1,2-diol; (S)-Propane-1,2-diol; 1,4-alpha-D-glucan; 2,5-diketo-D-gluconate; 2-Dehydro-D-gluconate; 2 hydroxy 3 methyl butanoate; 2 hydroxy 3 methyl pentanoate; 2 Hydroxymethyl phenol; N 2 methyl 3 5 dinitrophenyl 4 methyl 3 5 dinitroaniline; 2 methylpropanoic acid; 2-Phosphoglycolate; 3,4-Dihydroxybenzoate; N N bis 3 5 dinitrotolyl amine; 3-Methylbutanoic acid; 3 methylbutanoic acid; 4-Aminobutanoate; 4-Aminobenzoate; 4-aminobenzoyl-glutamate; 4-Amino-5-hydroxymethyl-2-methylpyrimidine; 4-Hydroxy-benzyl alcohol; 4-Hydroxybenzoate; Trans 4 Hydroxy L proline; 4 Oxopentanoate; 5-Aminopentanoate; 5'-deoxyribose; L-alanine-L-glutamate; L-Cysteate; 4-aminobenzoate-glutamate; L Arabinitol; Acetate; Acetoacetate; Acetaldehyde; N-Acetyl-D-glucosamine; N-Acetyl-D-mannosamine; N-Acetylmuramate; N-Acetylneuraminate; R Acetoin; Acetamide; Adenine; Adenosine; Beta-Alanine; Ala L asp L; Ala L glu L; Ala-L-Thr-L; D-Alanine; L-Alanine; Ala-Gln; Ala-His; Ala-Leu; D-Alanyl-D-alanine; L-alanylglycine; N-Acetyl-D-glucosamine(anhydrous)N-Acetylmuramic acid; L-Arabinose; Arbutin; L-Arginine; L-Ascorbate; L-Asparagine; L-Aspartate; Biotin; Butyrate (n-C4:0); Benzoate; Calcium; Cellulose (n=4 repeating units); Cellobiose; Cys Gly; Choline; Choline sulfate; N,N'-diacetylchitobiose; Citrate; Chloride; Carboxymycobactin T (R=8 carbon, final carbon is carboxyl group); CO2; Coenzyme A; Co2+; 4-Cresol; L-Carnitine; Copper; Cu+; L-Cysteine; L-Cystathionine; Cytidine; 2,3-dihydroxybenzoate; Diacetylchitobiose; Deoxyadenosine; Deoxycytidine; Dextrin; Deoxyguanosine; Dihydroxyacetone; Deoxyinosine; Deoxyribose; Deoxyuridine; Enterochelin; Ethanolamine; Fe2+; Iron (Fe3+); Fe(III)dicitrate; Ferrypyoverdine P putida KT2440 specific; Fe-enterobactin; Folate; Formate; D-Fructose; Fumarate; Sn-Glycero-3-phosphocholine; Glycerophosphoglycerol; Sn-Glycero-3-phospho-1-inositol; Glycerophosphoserine; Beta D-Galactose; D-Galactose; D-Galactarate; D-Galactonate; D Galactarate; Galactomannan(n=4 repeat units mannose, alpha-1,4 man); Galactomannan(n=6 repeat units mannose, alpha-1,4 man); Galactitol; D-Galacturonate; D-Glucosamine; D-Glucose; Alpha D-glucose; D Gluconate; D-Glucarate; D-Glucuronate; L-Glutamine; L-Glutamate; Beta-1,3/1,4-glucan (Barley, n=4, Glc beta1->3,4 Glc); Beta-1,3/1,4-glucan (Barley, n=6, Glc beta1->3,4 Glc); Gly asn L; Gly asp L; Gly-Cys; Glycine; Gly-Gln; Gly glu L; Gly-Leu; Gly-Met; Gly-Phe; Gly pro L C7H12N2O3; Gly-Tyr; D-Glyceraldehyde; Glycine betaine; Glycerol 2-phosphate; Glycerol 3-phosphate; (R)-Glycerate; Glycerol; Glycine-glycine-glutamine tripeptide; Oxidized glutathione; Reduced glutathione; Guanine; Hydrogen peroxide; H2O; Hydrogen sulfide; H+.

Boundary reactions, extracellular space, both ways: Bicarbonate; Hexanesulfonate; L-Histidine; Hydroquinone; Hypoxanthine; Isobutanol; Isocitrate; Indole 3 acetaldehyde; L-Isoleucine; Indole 3 acetate; Myo-Inositol; Inosine; Iron bound extracellular staphyloferrin A; Iron bound extracellular staphyloferrin B; Potassium; L-Lactate; Lactose; L-Leucine; Lipoate; Laminaribiose; L-Lysine; Lysine-glutamine-glycine tripeptide; Alpha Methyl D glucoside; L-Malate; Maltose; Maltoheptaose; Maltohexaose; Maltotriose; Maltotetraose; D-Mannose; Mannobiose (beta-1,4); 2(alpha-D-Mannosyl)-D-glycerate; Mannotriose (beta-1,4); Beta Methylglucoside; Melibiose; Methanol; Met L ala L C8H16N2O3S; D-Methionine; L-Methionine; L methionine R oxide; L Methionine S oxide; L-methionine-R-sulfoxide; L-Methionine Sulfoxide; Magnesium; Manganese; D-Mannitol 1-phosphate; D-Mannitol; Molybdate; Methanesulfonate; Nitrous oxide; Ammonium; Nitrite; Nitrate; Nitric oxide; O2; L Ornithine; Ornithine; Oxalate; Phenylacetaldehyde; Phenylethyl alcohol; Phenethylamine; L-Phenylalanine; Protoheme; Phosphate; Propanoyl phosphate; Diphosphate; L-Proline; Proline-histidine-glutamine tripeptide; Putrescine; Pyoverdine P putida specific; Raffinose; D-Ribose; Riboflavin C17H20N4O6; L-Rhamnose; Sulfur; Salicylate; Salmochelin-S4; Salmochelin-S4-Fe-III; Salicin; D-Sorbitol; Selenate; D-Serine; L-Serine; Serine-glutamine-glycine tripeptide; Selenite; Sulfite; Sulfate; Spermidine; Staphyloferrin A; Staphyloferrin B; Succinate; Sucrose; D-Tagatose; L-tartrate; Taurine; Tagatose; Thiamin; L-Threonine; Thymidine; 2 4 6 Trinitrotoluene; Trehalose; L-Tryptophan; Thiosulfate; L-Tyrosine; Undecaprenyl diphosphate; Undecaprenyl phosphate; Uracil; Urate; Urea; Uridine; L-Valine; Xanthine; Xylotriose; D-Xylose; Xylan (4 backbone units, 1 glcur side chain); Xylobiose; Zinc.